iSS1393 (opencobra/cobratoolbox): Nucleotides
Organism: Mus musculus
164 reactions and 104 genes.

- AMP + GTP <-> ADP + GDP in the cytosol. adentylate kinase (GTP) (EC 2.7.4.10, 2.7.4.4), encoded by Ak5 or Ak5.
- AMP + GTP <-> ADP + GDP in the mitochondrion. adentylate kinase (GTP) (EC 2.7.4.10, 2.7.4.4), encoded by Ak3.
- ATP(4-) + Adenosine -> H+ + ADP + AMP in the mitochondrion. adenosine kinase, mitochondrial (EC 2.7.1.20, 2.7.1.74), no gene assigned.
- H2O + ADPglucose -> 2 H+ + AMP + D-Glucose 1-phosphate in the cytosol. ADPglucose diphosphatase (EC 3.6.1.13, 3.6.1.21, 3.6.1.9), encoded by Nudt5.
- H2O + ADPmannose -> 2 H+ + AMP + D-Mannose 1-phosphate in the cytosol. ADPmannose diphosphatase (EC 3.6.1.21), encoded by Nudt5.
- H2O + ADPribose -> 2 H+ + AMP + alpha-D-Ribose 5-phosphate in the cytosol. ADPribose diphosphatase (EC 3.6.1.13), encoded by Nudt5.
- H2O + ADPribose -> 2 H+ + AMP + alpha-D-Ribose 5-phosphate in the mitochondrion. ADPribose diphosphatase (mitochondrial) (EC 3.6.1.13), encoded by Nudt9 or Nudt9 or Nudt9.
- H2O + H+ + AMP -> Ammonium + IMP in the cytosol. Adenosine monophosphate deaminase (EC 3.5.4.17, 3.5.4.6), encoded by Ampd2 or Ampd3 or Ampd2 or Ampd1 or Ampd2.
- L-Aspartate + GTP + IMP -> 2 H+ + phosphate + GDP + N6-(1,2-Dicarboxyethyl)-AMP in the cytosol. adenylosuccinate synthase (EC 6.3.4.4), encoded by Adss1 or Adss1 or Adss2.
- N6-(1,2-Dicarboxyethyl)-AMP -> AMP + Fumarate in the cytosol. adenylosuccinate lyase, encoded by Adsl or Adsl.
- H2O + NAD+ + IMP -> H+ + NADH + Xanthosine 5'-phosphate in the cytosol. IMP dehydrogenase (EC 1.1.1.205), encoded by Impdh1 or Impdh2 or Impdh1.
- H2O + ATP(4-) + L-Glutamine + Xanthosine 5'-phosphate -> 2 H+ + L-Glutamate + AMP + Diphosphate + GMP in the cytosol. GMP synthase (EC 6.3.5.2), encoded by Gmps.
- ATP(4-) + GMP <-> ADP + GDP in the cytosol. guanylate kinase (GMP:ATP) (EC 2.7.4.8), encoded by Guk1.
- 2 H+ + NADPH + GMP -> Ammonium + NADP+ + IMP in the cytosol. GMP reductase (EC 1.7.1.7), encoded by Gmpr2 or Gmpr2 or Gmpr2 or Gmpr.
- H2O + GMP -> phosphate + Guanosine in the cytosol. 5'-nucleotidase (GMP) (EC 3.1.3.5), encoded by Nt5c2.
- H2O + Xanthosine 5'-phosphate -> phosphate + Xanthosine in the cytosol. 5'-nucleotidase (XMP) (EC 3.1.3.5), encoded by Nt5c2.
- phosphate + Xanthosine <-> Xanthine + alpha-D-Ribose 1-phosphate in the cytosol. purine-nucleoside phosphorylase (Xanthosine) (EC 2.4.2.-, 2.4.2.1), encoded by Pnp2.
- phosphate + Adenosine <-> Adenine + alpha-D-Ribose 1-phosphate in the cytosol. purine-nucleoside phosphorylase (Adenosine) (EC 2.4.2.1), encoded by Pnp2.
- H2O + P1,P4-Bis(5'-adenosyl) tetraphosphate -> ATP(4-) + 2 H+ + AMP in the cytosol. Ap4A hydrolase, asymmetrically (EC 3.6.1.17, 3.6.1.61), encoded by Nudt2 or Nudt2 or Nudt2.
- ATP(4-) + AMP <-> 2 ADP in the cytosol. adenylate kinase (EC 2.7.4.3), encoded by Ak1 or Ak5 or Ak5 or Ak7.
- ATP(4-) -> Diphosphate + cAMP in the cytosol. adenylate cyclase (EC 4.6.1.1), encoded by Adcy5 or Adcy9 or Adcy1 or Adcy6 or Adcy3 or Adcy4 or Adcy10 or Adcy6 or Adcy7 or Adcy8 or Adcy10 or Adcy2.
- H2O + cAMP -> H+ + AMP in the cytosol. 3',5'-cyclic-nucleotide phosphodiesterase (EC 3.1.4.17, 3.1.4.53), encoded by Pde3b or Pde8a or Pde4b or Pde8a or Pde7a or Pde8a or Pde8a or Pde10a or Pde11a or Pde2a or Pde4c or Pde4a or Pde3a or Pde3b or Pde7b or Pde1b or Pde1a or Pde1c or Pde8b or Pde8a or Pde4d or Pde7a or Pde1a.
- ATP(4-) + Adenosine -> ADP + H+ + AMP in the cytosol. adenosine kinase (EC 2.7.1.20, 2.7.1.74), encoded by Adk or Adk.
- ATP(4-) + Adenosine 5'-phosphosulfate -> ADP + H+ + 3'-Phosphoadenylyl sulfate in the cytosol. adenylyl-sulfate kinase (EC 2.7.1.25), encoded by Papss2 or Papss1.
- H2O + 3'-Phosphoadenylyl sulfate -> phosphate + Adenosine 5'-phosphosulfate in the cytosol. 3',5'-bisphosphate nucleotidase (paps) (EC 3.1.3.7), encoded by Bpnt1.
- Ammonium + ATP(4-) + UTP -> ADP + 2 H+ + phosphate + CTP in the cytosol. CTP synthase (NH3) (EC 6.3.4.2), encoded by Ctps1.
- CTP + dCMP <-> CDP + dCDP in the cytosol. cytidylate kinase (dCMP), encoded by Cmpk1.
- ATP(4-) + CMP <-> ADP + CDP in the cytosol. cytidylate kinase (CMP) (EC 2.7.4.14, 2.7.4.25), encoded by Cmpk1.
- CMP + dGTP <-> CDP + dGDP in the cytosol. cytidylate kinase (CMP,dGTP), encoded by Cmpk1.
- GTP + CMP <-> GDP + CDP in the cytosol. cytidylate kinase (CMP)(GTP), encoded by Ak5 or Ak5.
- CMP + CTP <-> 2 CDP in the cytosol. cytidylate kinase (CMP,CTP), encoded by Cmpk1.
- CMP + UTP <-> UDP + CDP in the cytosol. cytidylate kinase (CMP,UTP), encoded by Cmpk1.
- dATP + CMP <-> dADP + CDP in the cytosol. cytidylate kinase (CMP,dATP), encoded by Cmpk1.
- CMP + dCTP <-> CDP + dCDP in the cytosol. cytidylate kinase (CMP,dCTP), encoded by Cmpk1.
- ATP(4-) + CDP <-> ADP + CTP in the cytosol. nucleoside-diphosphate kinase (ATP:CDP) (EC 2.7.4.6), encoded by Nme2 and Nme1 or Nme1 and Nme2 or Nme7 or Nme6 or Nme3 or Nme7.
- CTP + UMP <-> UDP + CDP in the cytosol. UMP kinase (CTP), encoded by Cmpk1.
- CDP + Reduced thioredoxin -> H2O + dCDP + Oxidized thioredoxin in the cytosol. ribonucleoside-diphosphate reductase (CDP) (EC 1.17.4.1), encoded by Rrm2 and Rrm1.
- dGTP + dCMP <-> dGDP + dCDP in the cytosol. cytidylate kinase (dCMP,dGTP), encoded by Cmpk1.
- dCMP + dCTP <-> 2 dCDP in the cytosol. cytidylate kinase (dCMP,dCTP), encoded by Cmpk1.
- dATP + dCMP <-> dADP + dCDP in the cytosol. cytidylate kinase (dCMP,dATP), encoded by Cmpk1.
- dAMP + dATP <-> 2 dADP in the cytosol. adenylate kinase (d form), encoded by Ak5 or Ak5.
- ATP(4-) + dADP <-> ADP + dATP in the cytosol. nucleoside-diphosphate kinase (ATP:dADP) (EC 2.7.4.6), encoded by Nme2 and Nme1 or Nme1 and Nme2 or Nme7 or Nme6 or Nme3 or Nme7.
- dATP + UMP <-> UDP + dADP in the cytosol. UMP kinase (dATP), encoded by Cmpk1.
- UTP + dCMP <-> UDP + dCDP in the cytosol. cytidylate kinase (dCMP,UTP), encoded by Cmpk1.
- ATP(4-) + dCMP <-> ADP + dCDP in the cytosol. cytidylate kinase (dCMP) (EC 2.7.4.13, 2.7.4.14, 2.7.4.25), encoded by Cmpk1.
- GTP + dCMP <-> GDP + dCDP in the cytosol. cytidylate kinase (dCMP)(GTP), encoded by Ak5 or Ak5.
- H2O + dCDP -> H+ + phosphate + dCMP in the cytosol. nucleoside-diphosphatase (dCDP) (EC 3.6.1.12, 3.6.1.6), no gene assigned.
- ATP(4-) + dCDP <-> ADP + dCTP in the cytosol. nucleoside-diphosphate kinase (ATP:dCDP) (EC 2.7.4.6), encoded by Nme2 and Nme1 or Nme1 and Nme2 or Nme7 or Nme6 or Nme3 or Nme7.
- dCTP + UMP <-> UDP + dCDP in the cytosol. UMP kinase (dCTP), encoded by Cmpk1.
- ATP(4-) + dGMP <-> ADP + dGDP in the cytosol. deoxyguanylate kinase (dGMP:ATP) (EC 2.7.4.12, 2.7.4.13, 2.7.4.8), encoded by Guk1.
- ATP(4-) + dGDP <-> ADP + dGTP in the cytosol. nucleoside-diphosphate kinase (ATP:dGDP) (EC 2.7.4.6), encoded by Nme2 and Nme1 or Nme1 and Nme2 or Nme7 or Nme6 or Nme3 or Nme7.
- dGTP + UMP <-> UDP + dGDP in the cytosol. UMP kinase (dGTP), encoded by Cmpk1.
- H+ + NADPH + Oxidized thioredoxin -> NADP+ + Reduced thioredoxin in the cytosol. thioredoxin reductase (NADPH) (EC 1.6.4.5, 1.8.1.9), encoded by Txnrd1 or Txnrd1 or Txnrd1 or Txnrd1.
- ADP + Reduced thioredoxin -> H2O + dADP + Oxidized thioredoxin in the cytosol. ribonucleoside-diphosphate reductase (ADP) (EC 1.17.4.1), encoded by Rrm2 and Rrm1.
- GDP + Reduced thioredoxin -> H2O + dGDP + Oxidized thioredoxin in the cytosol. ribonucleoside-diphosphate reductase (GDP) (EC 1.17.4.1), encoded by Rrm2 and Rrm1.
- UDP + Reduced thioredoxin -> H2O + dUDP + Oxidized thioredoxin in the cytosol. ribonucleoside-diphosphate reductase (UDP) (EC 1.17.4.1), encoded by Rrm2 and Rrm1.
- H2O + dUDP -> H+ + phosphate + dUMP in the cytosol. nucleoside-diphosphatase (dUDP) (EC 3.6.1.23), encoded by Dtymk.
- dUMP + 5,10-Methylenetetrahydrofolate -> 7,8-Dihydrofolate + dTMP in the cytosol. thymidylate synthase (EC 2.1.1.45), encoded by Tyms.
- ATP(4-) + dTMP <-> ADP + dTDP in the cytosol. dTMP kinase (EC 2.7.4.12, 2.7.4.13, 2.7.4.9), encoded by Dtymk.
- ATP(4-) + dTDP <-> ADP + dTTP in the cytosol. nucleoside-diphosphate kinase (ATP:dTDP) (EC 2.7.4.6), encoded by Nme2 and Nme1 or Nme1 and Nme2 or Nme7 or Nme6 or Nme3 or Nme7.
- ATP(4-) + dUDP <-> ADP + dUTP in the cytosol. nucleoside-diphosphate kinase (ATP:dUDP) (EC 2.7.4.6), encoded by Nme2 and Nme1 or Nme1 and Nme2 or Nme7 or Nme6 or Nme3 or Nme7.
- ATP(4-) + Cytidine -> ADP + H+ + CMP in the cytosol. cytidine kinase (ATP) (EC 2.7.1.213, 2.7.1.48), encoded by Uck1 or Uck2.
- ATP(4-) + Deoxyadenosine -> ADP + H+ + dAMP in the cytosol. deoxyadenosine kinase (EC 2.7.1.145, 2.7.1.74, 2.7.1.76), no gene assigned.
- H2O + dAMP -> phosphate + Deoxyadenosine in the cytosol. 5'-nucleotidase (dAMP) (EC 3.1.3.5, 3.1.3.89), encoded by Nt5c2.
- H2O + H+ + Deoxyadenosine -> Ammonium + Deoxyinosine in the cytosol. Deoxyadenosine deaminase (EC 3.5.4.4), encoded by Ada.
- ATP(4-) + Deoxyuridine -> ADP + H+ + dUMP in the cytosol. deoxyuridine kinase (ATP:Deoxyuridine) (EC 2.7.1.145, 2.7.1.21), encoded by Tk2 or Gm6091.
- ATP(4-) + GDP <-> ADP + GTP in the cytosol. nucleoside-diphosphate kinase (ATP:GDP) (EC 2.7.4.6), encoded by Nme2 and Nme1 or Nme1 and Nme2 or Nme7 or Nme6 or Nme3 or Nme7.
- ATP(4-) + dIDP <-> ADP + dITP in the cytosol. nucleoside-diphosphate kinase (ATP:dIDP) (EC 2.7.4.6), encoded by Nme2 and Nme1 or Nme1 and Nme2 or Nme7 or Nme6 or Nme3 or Nme7.
- H2O + dITP -> H+ + Diphosphate + dIMP in the cytosol. Nucleoside triphosphate pyrophosphorylase (ditp) (EC 3.6.1.-, 3.6.1.66), encoded by Itpa or Itpa.
- H2O + dIMP -> phosphate + Deoxyinosine in the cytosol. 5'-nucleotidase (dIMP), encoded by Nt5c.
- ATP(4-) + UDP <-> ADP + UTP in the cytosol. nucleoside-diphosphate kinase (ATP:UDP) (EC 2.7.4.6), encoded by Nme2 and Nme1 or Nme1 and Nme2 or Nme7 or Nme6 or Nme3 or Nme7.
- UTP + UMP <-> 2 UDP in the cytosol. UMP kinase (UTP), encoded by Cmpk1.
- ATP(4-) + IDP <-> ADP + ITP in the cytosol. nucleoside-diphosphate kinase (ATP:IDP) (EC 2.7.4.6), encoded by Nme2 and Nme1 or Nme1 and Nme2 or Nme7 or Nme6 or Nme3 or Nme7.
- H2O + ITP -> H+ + Diphosphate + IMP in the cytosol. Nucleoside triphosphate pyrophosphorylase (itp) (EC 3.6.1.-, 3.6.1.8, 3.6.1.9), encoded by Itpa or Itpa.
- ATP(4-) + H+ + Sulfate -> Diphosphate + Adenosine 5'-phosphosulfate in the cytosol. sulfate adenylyltransferase (EC 2.7.7.4), encoded by Papss2 or Papss1.
- ATP(4-) + Thymidine -> ADP + H+ + dTMP in the cytosol. thymidine kinase (ATP:thymidine) (EC 2.7.1.145, 2.7.1.21), encoded by Tk2 or Gm6091.
- ATP(4-) + UMP <-> ADP + UDP in the cytosol. UMP kinase (EC 2.7.4.14, 2.7.4.22, 2.7.4.4), encoded by Cmpk1.
- 2 H2O + ATP(4-) -> 2 H+ + AMP + 2 phosphate in the extracellular space. ATP diphosphohydrolase (EC 3.6.1.5), encoded by Entpd1 or Entpd2 or Entpd6 or Entpd5 or Entpd3 or Entpd2.
- H2O + ADP -> H+ + AMP + phosphate in the extracellular space. ATP diphosphohydrolase (EC 3.1.3, 3.1.3.2, 3.6.1.15), encoded by Entpd1 or Entpd2 or Entpd6 or Entpd5 or Entpd3 or Entpd2.
- H2O + Adenosine 3',5'-bisphosphate -> phosphate + AMP in the cytosol. 3',5'-bisphosphate nucleotidase (EC 3.1.3.7, 3.1.3.97), encoded by Bpnt1.
- ATP(4-) + Cytidine -> H+ + ADP + CMP in the mitochondrion. cytidine kinase (ATP), mitochondrial (EC 2.7.1.213, 2.7.1.48), no gene assigned.
- H2O + Cytidine + H+ -> Ammonium + Uridine in the nucleus. cytidine deaminase, nuclear (EC 3.5.4.5), encoded by Aicda.
- ATP(4-) + CMP <-> ADP + CDP in the mitochondrion. cytidylate kinase (CMP),mitochondrial (EC 2.7.4.14, 2.7.4.25), no gene assigned.
- ATP(4-) + CDP <-> ADP + CTP in the mitochondrion. nucleoside-diphosphate kinase (ATP:CDP), mitochondrial (EC 2.7.4.6), encoded by Nme4.
- ATP(4-) + CMP <-> CDP + ADP in the nucleus. cytidylate kinase (CMP),nuclear (EC 2.7.4.14, 2.7.4.25), encoded by Cmpk1.
- CMP + dGTP <-> CDP + dGDP in the nucleus. cytidylate kinase (CMP,dGTP),nuclear, encoded by Cmpk1.
- CTP + dCMP <-> CDP + dCDP in the nucleus. cytidylate kinase (dCMP,CTP),nuclear, encoded by Cmpk1.
- CMP + GTP <-> CDP + GDP in the nucleus. cytidylate kinase (CMP),nuclear, encoded by Cmpk1.
- CTP + CMP <-> 2 CDP in the nucleus. cytidylate kinase (CMP,CTP),nuclear, encoded by Cmpk1.
- CMP + UTP <-> CDP + UDP in the nucleus. cytidylate kinase (CMP,UTP),nuclear, encoded by Cmpk1.
- CMP + dATP <-> CDP + dADP in the nucleus. cytidylate kinase (CMP,dATP),nuclear, encoded by Cmpk1.
- CMP + dCTP <-> CDP + dCDP in the nucleus. cytidylate kinase (CMP,dCTP),nuclear, encoded by Cmpk1.
- ATP(4-) + CDP <-> CTP + ADP in the nucleus. nucleoside-diphosphate kinase (ATP:CDP),nuclear (EC 2.7.4.6), encoded by Nme1 and Nme2 or Nme2 and Nme1.
- CTP + UMP <-> CDP + UDP in the nucleus. UMP kinase (CTP),nuclear, encoded by Cmpk1.
- dGTP + dCMP <-> dGDP + dCDP in the nucleus. cytidylate kinase (dCMP,dGTP),nuclear, encoded by Cmpk1.
- dCMP + dCTP <-> 2 dCDP in the nucleus. cytidylate kinase (dCMP,dCTP),nuclear, encoded by Cmpk1.
- dCMP + dATP <-> dCDP + dADP in the nucleus. cytidylate kinase (dCMP,dATP),nuclear, encoded by Cmpk1.
- ATP(4-) + dADP <-> dATP + ADP in the nucleus. nucleoside-diphosphate kinase (ATP:dADP), nuclear (EC 2.7.4.6), encoded by Nme1 and Nme2 or Nme2 and Nme1.
- dATP + UMP <-> dADP + UDP in the nucleus. UMP kinase (dATP),nuclear, encoded by Cmpk1.
- dCMP + UTP <-> dCDP + UDP in the nucleus. cytidylate kinase (dCMP,CTP),nuclear, encoded by Cmpk1.
- ATP(4-) + dCMP <-> dCDP + ADP in the nucleus. cytidylate kinase (dCMP),nuclear (EC 2.7.4.13, 2.7.4.14, 2.7.4.25), encoded by Cmpk1.
- dCMP + GTP <-> dCDP + GDP in the nucleus. cytidylate kinase (dCMP,GTP),nuclear, encoded by Cmpk1.
- ATP(4-) + dCDP <-> dCTP + ADP in the nucleus. nucleoside-diphosphate kinase (ATP:dCDP), nuclear (EC 2.7.4.6), encoded by Nme1 and Nme2 or Nme2 and Nme1.
- dCTP + UMP <-> dCDP + UDP in the nucleus. UMP kinase (dCTP),nuclear, encoded by Cmpk1.
- ATP(4-) + dGDP <-> dGTP + ADP in the nucleus. nucleoside-diphosphate kinase (ATP:dGDP), nuclear (EC 2.7.4.6), encoded by Nme1 and Nme2 or Nme2 and Nme1.
- dGTP + UMP <-> dGDP + UDP in the nucleus. UMP kinase (dGTP),nuclear, encoded by Cmpk1.
- H+ + H2O + Deoxyadenosine -> Ammonium + Deoxyinosine in the extracellular space. Deoxyadenosine deaminase, extracellular (EC 3.5.4.4), encoded by Ada.
- ATP(4-) + Deoxycytidine <-> H+ + ADP + dCMP in the mitochondrion. Deoxycytidine kinase, mitochondrial (ATP) (EC 2.7.1.145, 2.7.1.213, 2.7.1.74), no gene assigned.
- ATP(4-) + Deoxycytidine <-> H+ + dCMP + ADP in the nucleus. Deoxycytidine kinase, nuclear (ATP) (EC 2.7.1.145, 2.7.1.213, 2.7.1.74), encoded by Dck.
- UTP + Deoxycytidine <-> H+ + dCMP + UDP in the nucleus. Deoxycytidine kinase, nuclear (UTP) (EC 2.7.1.74), encoded by Dck.
- H2O + H+ + Deoxycytidine -> Ammonium + Deoxyuridine in the nucleus. deoxycytidine deaminase, nuclear (EC 3.5.4.5), encoded by Aicda.
- ATP(4-) + Deoxyguanosine -> H+ + ADP + dGMP in the mitochondrion. deoxyguanosine kinase (EC 2.7.1.113, 2.7.1.145, 2.7.1.74), encoded by Dguok or Dguok or Dguok or Dguok or Dguok.
- dATP + dGMP <-> dADP + dGDP in the mitochondrion. deoxyguanylate kinase (dGMP:dATP) (mitochondrial), no gene assigned.
- ATP(4-) + dADP <-> ADP + dATP in the mitochondrion. nucleoside-diphosphate kinase (ATP:dADP), mitochondrial (EC 2.7.4.6), encoded by Nme4.
- ATP(4-) + dGDP <-> ADP + dGTP in the mitochondrion. nucleoside-diphosphate kinase (ATP:dGDP), mitochondrial (EC 2.7.4.6), encoded by Nme4.
- phosphate + Deoxyuridine <-> 2-Deoxy-D-ribose 1-phosphate + Uracil in the cytosol. deoxyuridine phosphorylase (EC 2.4.2.1, 2.4.2.2, 2.4.2.3), encoded by Pnp2 or Upp2.
- ATP(4-) + Guanosine -> H+ + ADP + GMP in the mitochondrion. guanosine kinase (mitochondrial) (EC 2.7.1.73), no gene assigned.
- ATP(4-) + GMP <-> ADP + GDP in the mitochondrion. guanylate kinase (GMP:ATP), mitochondrial (EC 2.7.4.8), no gene assigned.
- GTP -> 3,5-cyclic GMP(1-) + Diphosphate in the cytosol. guanylate cyclase (EC 4.6.1.1, 4.6.1.2), encoded by Npr2 or (Gucy1a1 and Gucy1b2) or Gucy1a2 and Gucy1b2 or Gucy2c or (Gucy1b1 and Gucy1a2) or Gucy2e or Npr2 or Gucy2f or Npr1 or (Gucy1b1 and Gucy1a1).
- H2O + 3,5-cyclic GMP(1-) -> H+ + GMP in the cytosol. 3',5'-cyclic-nucleotide phosphodiesterase (EC 3.1.4.17, 3.1.4.35), encoded by Pde6a and Pde6h and Pde6b or Pde3b or Pde6c or Pde9a or Pde9a or Pde9a or Pde9a or Pde9a or Pde11a or Pde2a or Pde9a or Pde9a or Pde9a or Pde9a or Pde3a or Pde3b or Pde9a or Pde1b or Pde6g and Pde6a and Pde6d and Pde6c and Pde6b or Pde1a or Pde9a or Pde9a or Pde9a or Pde9a or Pde10a or Pde5a or Pde9a or Pde9a or Pde5a or Pde5a or Pde1a or Pde1c or Pde9a or Pde9a or Pde9a.
- ATP(4-) + Inosine -> H+ + ADP + IMP in the mitochondrion. insosine kinase, mitochondrial (EC 2.7.1.73), no gene assigned.
- H2O + IDP -> H+ + phosphate + IMP in the extracellular space. nucleoside-diphosphatase (IDP), extracellular (EC 3.6.1.5, 3.6.1.6, 3.6.1.64), encoded by Cant1.
- H2O + GDP -> H+ + phosphate + GMP in the extracellular space. nucleoside-diphosphatase (GDP), extracellular (EC 3.6.1.42, 3.6.1.5, 3.6.1.6), encoded by Cant1.
- H2O + GMP -> phosphate + Guanosine in the extracellular space. 5'-nucleotidase (GMP), extracellular (EC 3.1.3.5), encoded by Nt5e.
- H2O + UDP -> H+ + phosphate + UMP in the endoplasmic reticulum. nucleoside-diphosphatase (UDP), endoplasmic reticulum (EC 3.1.3.2, 3.6.1.5, 3.6.1.6), no gene assigned.
- H2O + UDP -> H+ + phosphate + UMP in the extracellular space. nucleoside-diphosphatase (UDP), extracellular (EC 3.1.3.2, 3.6.1.5, 3.6.1.6), encoded by Cant1.
- H2O + UMP -> phosphate + Uridine in the extracellular space. 5'-nucleotidase (UMP), extracellular (EC 3.1.3.5), encoded by Nt5e.
- UDP + H2O -> H+ + phosphate + UMP in the Golgi apparatus. nucleoside-diphosphatase (UDP), Golgi apparatus (EC 3.1.3.2, 3.6.1.5, 3.6.1.6), encoded by Entpd4.
- H2O + UTP -> H+ + phosphate + UDP in the extracellular space. nucleoside-diphosphatase (UTP), extracellular (EC 3.1.3.2, 3.6.1.15, 3.6.1.39), encoded by Cant1.
- ATP(4-) + dIDP <-> ADP + dITP in the mitochondrion. nucleoside-diphosphate kinase (ATP:dIDP), mitochondrial (EC 2.7.4.6), encoded by Nme4.
- ATP(4-) + dIDP <-> ADP + dITP in the nucleus. nucleoside-diphosphate kinase (ATP:dIDP), nuclear (EC 2.7.4.6), encoded by Nme1 and Nme2 or Nme2 and Nme1.
- ATP(4-) + GDP <-> ADP + GTP in the mitochondrion. nucleoside-diphosphate kinase (ATP:GDP), mitochondrial (EC 2.7.4.6), encoded by Nme4.
- ATP(4-) + GDP <-> ADP + GTP in the nucleus. nucleoside-diphosphate kinase (ATP:GDP), nuclear (EC 2.7.4.6), encoded by Nme1 and Nme2 or Nme2 and Nme1.
- ATP(4-) + UDP <-> ADP + UTP in the mitochondrion. nucleoside-diphosphate kinase (ATP:UDP), mitochondrial (EC 2.7.4.6), encoded by Nme4.
- ATP(4-) + UDP <-> UTP + ADP in the nucleus. nucleoside-diphosphate kinase (ATP:UDP), nuclear (EC 2.7.4.6), encoded by Nme1 and Nme2 or Nme2 and Nme1.
- UTP + UMP <-> 2 UDP in the nucleus. UMP kinase (UTP),nuclear, encoded by Cmpk1.
- ATP(4-) + dTDP <-> ADP + dTTP in the mitochondrion. nucleoside-diphosphate kinase (ATP:dTDP), mitochondrial (EC 2.7.4.6), encoded by Nme4.
- ATP(4-) + dTDP <-> ADP + dTTP in the nucleus. nucleoside-diphosphate kinase (ATP:dTDP), nuclear (EC 2.7.4.6), encoded by Nme1 and Nme2 or Nme2 and Nme1.
- ATP(4-) + dUDP <-> ADP + dUTP in the nucleus. nucleoside-diphosphate kinase (ATP:dUDP), nuclear (EC 2.7.4.6), encoded by Nme1 and Nme2 or Nme2 and Nme1.
- H2O + dUTP -> Diphosphate + H+ + dUMP in the nucleus. dUTP diphosphatase, nuclear (EC 3.6.1.-, 3.6.1.23, 3.6.1.9), encoded by Dut.
- ATP(4-) + dCDP <-> ADP + dCTP in the mitochondrion. nucleoside-diphosphate kinase (ATP:dCDP), mitochondrial (EC 2.7.4.6), encoded by Nme4.
- ATP(4-) + IDP <-> ADP + ITP in the mitochondrion. nucleoside-diphosphate kinase (ATP:IDP), mitochondrial (EC 2.7.4.6), encoded by Nme4.
- ATP(4-) + IDP <-> ADP + ITP in the nucleus. nucleoside-diphosphate kinase (ATP:IDP), nuclear (EC 2.7.4.6), encoded by Nme1 and Nme2 or Nme2 and Nme1.
- H2O + UMP -> phosphate + Uridine in the mitochondrion. 5'-nucleotidase (UMP), mitochondrial (EC 3.1.3.5), encoded by Nt5m.
- H2O + CMP -> phosphate + Cytidine in the extracellular space. 5'-nucleotidase (CMP), extracellular (EC 3.1.3.5, 3.1.3.91), encoded by Nt5e.
- H2O + AMP -> Adenosine + phosphate in the extracellular space. 5'-nucleotidase (AMP), extracellular (EC 3.1.3.5), encoded by Nt5e.
- H+ + H2O + Adenosine -> Inosine + Ammonium in the extracellular space. Adenosine deaminase, extracellular (EC 3.5.4.4), encoded by Ada.
- H2O + dGMP -> phosphate + Deoxyguanosine in the cytosol. 5'-nucleotidase (dGMP) (EC 3.1.3.5, 3.1.3.89), encoded by Nt5c or Nt5c2.
- H2O + GTP -> H+ + phosphate + GDP in the extracellular space. nucleoside-triphosphatase (GTP) (EC 3.6.1.15, 3.6.1.5, 3.6.5.1), encoded by Cant1.
- H2O + XTP -> H+ + Diphosphate + Xanthosine 5'-phosphate in the cytosol. Nucleoside triphosphate pyrophosphorylase (xtp) (EC 3.6.1.-, 3.6.1.66), encoded by Itpa or Itpa.
- H2O + cAMP -> H+ + AMP in the Golgi apparatus. 3',5'-cyclic-nucleotide phosphodiesterase,Golgi (EC 3.1.4.17, 3.1.4.53), encoded by Pde10a.
- H2O + 3,5-cyclic GMP(1-) -> H+ + GMP in the Golgi apparatus. 3',5'-cyclic-nucleotide phosphodiesterase, Golgi (EC 3.1.4.17, 3.1.4.35), encoded by Pde10a.
- H+ + NADPH + Oxidized thioredoxin -> NADP+ + Reduced thioredoxin in the mitochondrion. thioredoxin reductase (NADPH) (EC 1.6.4.5, 1.8.1.9), encoded by Txnrd2 or Txnrd3 or Txnrd2 or Txnrd2.
- GTP + UMP <-> UDP + GDP in the cytosol. UMP kinase (GTP), encoded by Cmpk1.
- GTP + UMP <-> UDP + GDP in the nucleus. UMP kinase (GTP),nuclear, encoded by Cmpk1.
- ATP(4-) + UMP <-> ADP + UDP in the mitochondrion. UMP kinase (mitochondrial, ATP) (EC 2.7.4.14, 2.7.4.22, 2.7.4.4), no gene assigned.
- ATP(4-) + UMP <-> UDP + ADP in the nucleus. UMP kinase, nuclear (EC 2.7.4.14, 2.7.4.22, 2.7.4.4), encoded by Cmpk1.
- ATP(4-) + Deoxyuridine -> H+ + ADP + dUMP in the mitochondrion. deoxyuridine kinase (ATP:Deoxyuridine), mitochondrial (EC 2.7.1.145, 2.7.1.21), encoded by Tk2.
- H2O + dUMP -> phosphate + Deoxyuridine in the mitochondrion. 5'-nucleotidase (dUMP),mitochondrial (EC 3.1.3.5, 3.1.3.89), encoded by Nt5m.
- ATP(4-) + dUMP <-> ADP + dUDP in the mitochondrion. uridylate kinase (dUMP), mitochondrial (EC 2.7.4.13, 2.7.4.4, 2.7.4.9), no gene assigned.
- ATP(4-) + dUDP <-> ADP + dUTP in the mitochondrion. nucleoside-diphosphate kinase (ATP:dUDP), mitochondrial (EC 2.7.4.6), encoded by Nme4.
- H2O + dUTP -> H+ + Diphosphate + dUMP in the mitochondrion. dUTP diphosphatase (EC 3.6.1.-, 3.6.1.23, 3.6.1.9), encoded by Dut.
- H2O + dTMP -> phosphate + Thymidine in the mitochondrion. 5'-nucleotidase (dTMP), mitochondrial (EC 3.1.3.35, 3.1.3.5, 3.1.3.89), encoded by Nt5m.
- ATP(4-) + Thymidine -> H+ + ADP + dTMP in the mitochondrion. thymidine kinase (ATP:thymidine) (EC 2.7.1.145, 2.7.1.21), encoded by Tk2.